Citric Acid Cycle in an organism or community that the file does not name
Subsystem of SRR9206466.asm1 (Gibbons-Lab/2021_microbiome_course_data), a genome-scale metabolic model of an organism or community that the file does not name. It holds 12 reactions and 12 genes.
The model file names no subsystems; reactions are grouped by the subsystem or pathway that their identifiers have in BiGG, VMH, KEGG or MetaCyc, so a group may be only a fragment of its pathway.

reaction | equation | compartment | EC | gene rule | PMID
ACONT: Aconitate hydratase | Citrate <-> Isocitrate | cytosol | 4.2.1.3 | k141_178_29 or (k141_178_28 and k141_178_29) | -
ACONTb: Aconitase (half-reaction B, Isocitrate hydro-lyase) | Cis-Aconitate + H2O <-> Isocitrate | cytosol | 4.2.1.3 | k141_178_29 | -
ICDHyr: Isocitrate dehydrogenase (NADP) | Isocitrate + NADP+ <-> 2-Oxoglutarate + CO2 + NADPH | cytosol | 1.1.1.42 | k141_178_31 | -
AKGDH: 2-Oxogluterate dehydrogenase | 2-Oxoglutarate + CoA + NAD+ -> CO2 + NADH + Succinyl-CoA | cytosol | 1.2.1.52, 1.2.4.2, 1.8.1.4, 2.3.1.61 | k141_1125_236 or k141_1177_117 or (k141_1125_236 and k141_1177_117) | -
KGD2: MNXR84838 | 2-Oxoglutarate + CoA + 2 Oxidized ferredoxin -> CO2 + 2 Reduced ferredoxin + H+ + Succinyl-CoA | cytosol | - | k141_992_263 and k141_992_264 | -
ACONTa: Aconitase (half-reaction A, Citrate hydro-lyase) | Citrate <-> Cis-Aconitate + H2O | cytosol | 4.2.1.3 | k141_178_29 | -
FRD | FADH2 + Fumarate -> FAD + Succinate | cytosol | 1.3.5.1 | k141_951_65 | -
FRD2: Fumarate reductase | Fumarate + Menaquinol 8 -> Menaquinone 8 + Succinate | cytosol | - | k141_1172_121 or k141_951_65 or (k141_1172_121 and k141_951_65) | -
FRD3: Fumarate reductase | 2-Demethylmenaquinol 8 + Fumarate -> 2-Demethylmenaquinone 8 + Succinate | cytosol | 1.3.99.1 | k141_1172_121 or k141_951_65 or (k141_1172_121 and k141_951_65) | -
FUM: Fumarase | Fumarate + H2O <-> L-Malate | cytosol | 4.2.1.2 | k141_1177_113 or k141_951_147 | -
MDH: Malate dehydrogenase | L-Malate + NAD+ <-> H+ + NADH + Oxaloacetate | cytosol | 1.1.1.299, 1.1.1.37 | k141_951_38 | -
SUCD1: Succinate dehydrogenase | FADH2 + Fumarate -> FAD + Succinate | cytosol | 1.3.5.1 | k141_1172_121 or k141_951_65 | -